Purine metabolism in Mycobacterium parascrofulaceum ATCC BAA-614
Subsystem of 525368.3 (emmamglass/ProbioticsAndWomensHealth), a genome-scale metabolic model of Mycobacterium parascrofulaceum ATCC BAA-614. It holds 88 reactions and 159 genes.
The model file names no subsystems; reactions are grouped by the subsystem or pathway that their identifiers have in BiGG, VMH, KEGG or MetaCyc, so a group may be only a fragment of its pathway.
The model names genes by KEGG entries, such as ppic:PhaeoP14_03160. These are probably homologs, not this organism's own genes.

- ATP => PPi + H+ + cAMP in the cytosol. Adenylate Cyclase, Nucleus (EC 4.6.1.1), encoded by ppic:PhaeoP14_03160 or ter:Tery_3412 or spkc:KC8_06955 or fre:Franean1_6440 or mchi:AN480_07910 or mets:DK389_24730 or mav:MAV_0518 or rua:D1823_16730 or msa:Mycsm_03915 or gba:J421_3868 or rbm:TEF_07415 or rrs:RoseRS_2694 or lch:Lcho_0045 or mmic:RN08_1798 or lep:Lepto7376_3062 or lfs:HFV01_24045 or msb:LJ00_18780 or rhn:AMJ98_CH02189 or mter:4434518_01034 or asd:AS9A_4442 or mmae:MMARE11_41590 or oxy:HCG48_15465 or mhad:B586_12665 or bof:FQV39_14950 or emx:FKV68_21460 or pbf:CFX0092_A3406 or mmc:Mmcs_1543 or rhl:LPU83_pLPU83d0820 or mfj:MFLOJ_26540 or aba:Acid345_2395 or mmm:W7S_08065 or sper:EW093_04335 or mhib:MHIB_06320 or sphd:HY78_20390 or mchi:AN480_07585 or sok:D0B54_19505 or tom:BWR18_03095 or mia:OCU_11230 or ssan:NX02_18145 or lej:ETW24_18910.
- H2O + cAMP => AMP + H+ in the cytosol. Adenosine 3',5'-Phosphate 5'-Nucleotidohydrolase, Nucleus (EC 3.1.4.17, 3.1.4.53), encoded by nfa:NFA_6820 or gba:J421_5144 or sgv:B1H19_01410 or fsy:FsymDg_3445.
- GTP => cGMP + PPi + H+ in the cytosol. Guanylate Cyclase, Nucleus (EC 4.6.1.1, 4.6.1.2), encoded by ppic:PhaeoP14_03160 or ter:Tery_3412 or spkc:KC8_06955 or fre:Franean1_6440 or mchi:AN480_07910 or mets:DK389_24730 or mav:MAV_0518 or rua:D1823_16730 or msa:Mycsm_03915 or gba:J421_3868 or rbm:TEF_07415 or rrs:RoseRS_2694 or lch:Lcho_0045 or mmic:RN08_1798 or lep:Lepto7376_3062 or lfs:HFV01_24045 or msb:LJ00_18780 or rhn:AMJ98_CH02189 or mter:4434518_01034 or asd:AS9A_4442 or mmae:MMARE11_41590 or oxy:HCG48_15465 or mhad:B586_12665 or bof:FQV39_14950 or emx:FKV68_21460 or pbf:CFX0092_A3406 or mmc:Mmcs_1543 or rhl:LPU83_pLPU83d0820 or mfj:MFLOJ_26540 or aba:Acid345_2395 or mmm:W7S_08065 or sper:EW093_04335 or mhib:MHIB_06320 or sphd:HY78_20390 or mchi:AN480_07585 or sok:D0B54_19505 or tom:BWR18_03095 or mia:OCU_11230 or ssan:NX02_18145 or lej:ETW24_18910.
- XppppX + H2O => XMP + XTP + H+ in the cytosol. P1,P4-Bis(5'-nucleosyl)-tetraphosphate nucleotidohydrolase (EC 3.6.1.17), encoded by bdc:DOE51_10590 or tth:TT_C1859.
- IMP + H2O + NAD <=> NADH + H+ + XMP in the cytosol. IMP dehydrogenase (EC 1.1.1.205), encoded by cau:Caur_0616 or ndp:E2C04_13630 or mpa:MAP_4278 or mav:MAV_2872 or mpa:MAP_4279 or mpl:Mpal_2060 or mfv:Mfer_0194.
- H2O + XMP => Phosphate + Xanthosine in the cytosol. Xanthosine 5'-Phosphate Phosphohydrolase (EC 3.1.3.5), encoded by ibu:IB211_02952c or bana:BARAN1_0251.
- Xanthosine + H2O <=> D-Ribose + XAN in the cytosol. RXN0-363 (EC 3.2.2.1, 3.2.2.8), encoded by mtu:Rv3393.
- XAN + H2O + NAD <=> NADH + H+ + Urate in the cytosol. Xanthine Dehydrogenase (EC 1.1.1.204, 1.17.1.4), encoded by amq:AMETH_3082 or sxi:SXIM_02180.
- Urate + NADH + O2 + H+ => 5-Hydroxyisourate + H2O + NAD in the cytosol. Urate,Nadh:Oxygen Oxidoreductase (5-Hydroxyisourate Forming) (EC 1.14.13.113), encoded by dms:E8L03_16760 or gmr:GmarT_00540.
- HYXN + H2O + NAD <=> NADH + H+ + XAN in the cytosol. Hypoxanthine:Nad+ Oxidoreductase (EC 1.17.1.4), encoded by amq:AMETH_3082 or sxi:SXIM_02180.
- PRPP + XAN => PPi + H+ + XMP in the cytosol. Xmp:Pyrophosphate Phosphoribosyltransferase (EC 2.4.2.22, 2.4.2.8), encoded by mxe:MYXE_04530 or mav:MAV_0532.
- ATP + NH3 + XMP => PPi + AMP + 3 H+ + GMP in the cytosol. Gmp Synthetase (EC 6.3.4.1, 6.3.5.2), encoded by mpa:MAP_3489c.
- H2O + GMP <=> Phosphate + Guanosine in the cytosol. 5'-AMP nucleotidase (EC 3.1.3.5), encoded by ibu:IB211_02952c or bana:BARAN1_0251.
- Guanosine + H2O <=> Guanine + beta-D-Ribofuranose in the cytosol. Guanosine ribohydrolase (EC 3.2.2.1), encoded by mtu:Rv3393.
- H2O + H+ + Guanine => NH3 + XAN in the cytosol. Guanine Deaminase (EC 3.5.4.3), encoded by mmal:CKJ54_03335.
- XAN + Ribose 1-phosphate => Phosphate + Xanthosine in the cytosol. Xanthosine:Orthophosphate Ribosyltransferase (EC 2.4.2.-, 2.4.2.1), encoded by mpa:MAP_3429.
- PRPP + Guanine => PPi + H+ + GMP in the cytosol. Diphosphate 5-Phospho-Alpha-D-Ribosyltransferase (EC 2.4.2.22, 2.4.2.7, 2.4.2.8), encoded by mpa:MAP_1046 or mxe:MYXE_04530 or syf:Synpcc7942_2454 or mav:MAV_0532.
- ATP + H+ + GMP <=> ADP + GDP in the cytosol. Guanylate Kinase (EC 2.7.4.8), encoded by pvn:A7sIIA15_03470 or mit:OCO_32330.
- Guanine + deoxyribose-1-phosphate => Phosphate + Deoxyguanosine in the cytosol. Deoxyguanosine:orthophosphate ribosyltransferase (EC 2.4.2.1, 2.4.2.4), encoded by mpa:MAP_3429.
- dGTP + H2O <=> Deoxyguanosine + H+ + Triphosphate in the cytosol. dGTP triphosphohydrolase (EC 3.1.5.1), encoded by mia:OCU_20360.
- Guanine + Ribose 1-phosphate => Phosphate + Guanosine in the cytosol. Purine Nucleoside Phosphorylase (EC 2.4.2.1, 2.4.2.15), encoded by mpa:MAP_3429.
- Inosine + H2O <=> HYXN + beta-D-Ribofuranose in the cytosol. Inosinase (EC 3.2.2.1, 3.2.2.2), encoded by mtu:Rv3393.
- PRPP + HYXN => PPi + H+ + IMP in the cytosol. Hypoxanthine Phosphoribosyltransferase (EC 2.4.2.8), encoded by mxe:MYXE_04530 or mav:MAV_0532.
- H2O + IMP <=> Phosphate + Inosine in the cytosol. 5'-AMP nucleotidase (EC 3.1.3.5, 3.1.3.99), encoded by ibu:IB211_02952c or bana:BARAN1_0251.
- H2O + H+ + Adenosine <=> NH3 + Inosine in the cytosol. Adenosine Deaminase (EC 3.5.4.4), encoded by mmal:CKJ54_19875.
- GTP + L-Aspartate + IMP => Phosphate + GDP + 2 H+ + Adenylosuccinate in the cytosol. ADENYLOSUCCINATE-SYNTHASE-RXN (EC 6.3.4.4), encoded by mav:MAV_4777.
- Adenylosuccinate <=> AMP + Fumarate in the cytosol. 6-N-(1,2-dicarboxyethyl)AMP AMP-lyase (EC 4.3.2.2), encoded by mid:MIP_01107.
- SAICAR <=> AICAR + Fumarate in the cytosol. 6-N-(1,2-Dicarboxyethyl)Amp Amp-Lyase (EC 4.3.2.2), encoded by mid:MIP_01107.
- 10-Formyltetrahydrofolate + AICAR <=> FAICAR + Tetrahydrofolate in the cytosol. 10-Formyltetrahydrofolate:5'-phosphoribosyl-5-amino-4- (EC 2.1.2.3), encoded by mao:MAP4_2957.
- 10-Formyltetrahydrofolate + GAR <=> H+ + Tetrahydrofolate + N-Formyl-GAR in the cytosol. Phosphoribosylglycinamide Formyltransferase (EC 2.1.2.2), encoded by mpa:MAP_0902 or mlp:MLM_3939.
- N-Formyl-GAR + H2O + ATP + L-Glutamine => 5'-Phosphoribosylformylglycinamidine + ADP + Phosphate + L-Glutamate + H+ in the cytosol. Phosphoribosylformylglycinamidine Synthase (EC 6.3.5.3), encoded by tnr:Thena_1233 or hco:LOKO_01542 or taci:TDSAC_1210.
- ATP + 5'-Phosphoribosylformylglycinamidine <=> AIR + ADP + Phosphate + H+ in the cytosol. Phosphoribosylformylglycinamidine Cyclo-Ligase (EC 6.3.3.1), encoded by mpa:MAP_0639.
- ATP + H2CO3 + AIR => 5-phosphoribosyl-5-carboxyaminoimidazole + ADP + Phosphate + 2 H+ in the cytosol. 5-Amino-1-(5-Phospho-D-Ribosyl)Imidazole:Carbon-Dioxide Ligase (Adp-Forming) (EC 6.3.4.18), encoded by mav:MAV_4245.
- FAICAR => H2O + IMP in the cytosol. IMP 1,2-hydrolase (decyclizing) (EC 2.1.2.3, 3.5.4.10), encoded by mao:MAP4_2957.
- HYXN + Ribose 1-phosphate => Phosphate + Inosine in the cytosol. Inosine:Phosphate Alpha-D-Ribosyltransferase (EC 2.4.2.1, 2.4.2.15), encoded by mpa:MAP_3429.
- HYXN + deoxyribose-1-phosphate => Phosphate + Deoxyinosine in the cytosol. Deoxyinosine:orthophosphate ribosyltransferase (EC 2.4.2.1, 2.4.2.4), encoded by mpa:MAP_3429.
- H2O + H+ + Deoxyadenosine <=> Deoxyinosine + NH3 in the cytosol. Deoxyadenosine Aminohydrolase (EC 3.5.4.4), encoded by mmal:CKJ54_19875.
- H2O + H+ + Adenine <=> NH3 + HYXN in the cytosol. Adenine aminohydrolase (EC 3.5.4.2), encoded by pbd:PBOR_08025.
- Adenosine + H2O <=> Adenine + beta-D-Ribofuranose in the cytosol. N-Ribosyladenine Ribohydrolase (EC 3.2.2.1, 3.2.2.7), encoded by mtu:Rv3393.
- PRPP + Adenine => PPi + AMP + H+ in the cytosol. ADENPRIBOSYLTRAN-RXN (EC 2.4.2.7, 2.4.2.8), encoded by mpa:MAP_1046 or mxe:MYXE_04530 or syf:Synpcc7942_2454 or mav:MAV_0532.
- Phosphate + Adenosine <=> Adenine + Ribose 1-phosphate in the cytosol. Purine Nucleoside Phosphorylase (EC 2.4.2.1), encoded by mpa:MAP_3429.
- Adenine + deoxyribose-1-phosphate => Phosphate + Deoxyadenosine in the cytosol. Deoxyadenosine:orthophosphate ribosyltransferase (EC 2.4.2.1), encoded by mpa:MAP_3429.
- H2O + ATP + L-Glutamine + XMP => PPi + AMP + L-Glutamate + 3 H+ + GMP in the cytosol. GMP synthase (EC 6.3.5.2), encoded by mpa:MAP_3489c.
- XTP + H2O => PPi + 2 H+ + XMP in the cytosol. XTP pyrophosphohydrolase (EC 3.6.1.-, 3.6.1.19, 3.6.1.66), encoded by mshg:MSG_03631 or gct:GC56T3_0826 or mav:MAV_1162.
- GppppG + H2O => GMP + GTP + H+ in the cytosol. Bis(5'-Nucleosyl)-Tetraphosphatase (Asymmetrical) (EC 3.6.1.17), encoded by bdc:DOE51_10590 or tth:TT_C1859.
- H2O + ATP => ADP + Phosphate + H+ in the cytosol. 3.6.4.9-RXN (EC 3.6.1.15, 3.6.1.3, 3.6.1.5), encoded by tmai:FVE67_00670 or mshg:MSG_00185 or sti:Sthe_1816 or pzu:PHZ_c1472 or rmb:K529_022260 or agv:OJF2_60240 or mabl:MMASJCM_2905 or pstw:DSJ_18940 or azc:AZC_4294 or tsu:Tresu_2267 or msed:E3O41_04245 or dgo:DGo_PC0173 or nga:Ngar_c22130 or thef:E1B22_11400 or mid:MIP_04237 or mana:MAMMFC1_02834 or gps:C427_1952 or ptx:ABW99_11595 or lfi:LFML04_0368 or dae:Dtox_2078 or cmq:B840_02390 or bsol:FSW04_01935 or saf:SULAZ_1426 or pspu:NA29_11090 or aaxa:NCTC10138_00241 or noa:BKM31_17980.
- ATP + GTP <=> Guanosine 5'-triphosphate,3'-diphosphate + AMP + 2 H+ in the cytosol. Gtp Diphosphokinase (EC 2.7.6.5), encoded by mpa:MAP_1047.
- H2O + Guanosine 5'-triphosphate,3'-diphosphate => Phosphate + H+ + Guanosine 3',5'-bis(diphosphate) in the cytosol. Guanosine-5'-Triphosphate,3'-Diphosphate Pyrophosphatase (EC 3.6.1.11, 3.6.1.40), encoded by mfj:MFLOJ_27590 or ckp:ckrop_0553 or myo:OEM_10790 or kbs:EPA93_24185.
- Guanosine 3',5'-bis(diphosphate) + H2O => GDP + PPi in the cytosol. Guanosine-3',5'-bis(diphosphate) 3'-pyrophosphohydrolase (EC 3.1.7.2), encoded by mpa:MAP_1047.
- PPi + APS => ATP + Sulfate in the cytosol. Sulfate Adenylyltransferase (EC 2.7.7.4), encoded by nde:NIDE0411 or pcay:FRD00_13355 or anc:GBB76_10480 or mee:DA075_27050 or rpe:RPE_1761 or bic:LMTR13_03575 or pmob:HG718_01310 or mmal:CKJ54_05990 or mav:MAV_1437 or mit:OCO_15350.
- ATP + APS <=> ADP + 3-phosphoadenylylsulfate + H+ in the cytosol. Adenylylsulfate Kinase (EC 2.7.1.25), encoded by nde:NIDE0411 or pcay:FRD00_13355 or anc:GBB76_10480 or rpe:RPE_1761 or bic:LMTR13_03575 or pmob:HG718_01310 or mav:MAV_1437 or mmal:CKJ54_05985.
- 5'-Phosphoribosyl-4-carboxy-5-aminoimidazole + ATP + L-Aspartate => SAICAR + ADP + Phosphate + 2 H+ in the cytosol. Phosphoribosylaminoimidazole-Succinocarboxamide Synthetase (EC 6.3.2.6), encoded by pra:PALO_01055 or mpa:MAP_0614.
- ATP + APS => Sulfate + H+ + AppppA in the cytosol. APS:ATP adenylyltransferase (EC 2.7.7.53), encoded by suli:C1J05_04215 or salo:EF888_12865 or mmal:CKJ54_13250 or mpa:MAP_2715c or plap:EAO79_07060 or sli:Slin_4049.
- AppppA + H2O <=> ATP + AMP + H+ in the cytosol. P1,P4-Bis(5'-Adenosyl)-Tetraphosphate Adenylohydrolase (EC 3.6.1.17, 3.6.1.61), encoded by bdc:DOE51_10590 or tco:Theco_2395 or dpu:SU48_08635 or tth:TT_C1859.
- ATP + ADP => Phosphate + H+ + AppppA in the cytosol. ADP:ATP adenylyltransferase (EC 2.7.7.53), encoded by suli:C1J05_04215 or salo:EF888_12865 or mmal:CKJ54_13250 or mpa:MAP_2715c or plap:EAO79_07060 or sli:Slin_4049.
- H2O + GTP => PPi + 2 H+ + GMP in the cytosol. GTP diphosphohydrolase (diphosphate-forming) (EC 3.6.1.19, 3.6.1.8), encoded by mshg:MSG_03631 or gct:GC56T3_0826 or mav:MAV_1162.
- H2O + L-Glutamine + PRPP => 5-Phosphoribosylamine + PPi + L-Glutamate + H+ in the cytosol. Glutamine Ribosylpyrophosphate 5-Phosphate Amidotransferase (EC 2.4.2.14), encoded by mit:OCO_06540.
- ATP + Glycine + 5-Phosphoribosylamine => ADP + Phosphate + H+ + GAR in the cytosol. Phosphoribosylglycinamide Synthetase (EC 6.3.4.13), encoded by mmm:W7S_02995 or mtw:CQW49_04980.
- ADPribose + H2O => ribose-5-phosphate + AMP + 2 H+ in the cytosol. Adp-Ribose Pyrophosphatase (EC 3.6.1.-, 3.6.1.13, 3.6.1.21), encoded by pbr:PB2503_01777 or sals:SLNWT_0596 or mta:Moth_1504.
- GDP + trdrd <=> dGDP + H2O + trdox in the cytosol. 2'-Deoxyguanosine 5'-diphosphate:oxidized-thioredoxin (EC 1.17.4.1), encoded by pzi:CWO85_01355 or mit:OCO_37380 or mkn:MKAN_19005 or mchi:AN480_04045 or mit:OCO_48500 or nno:NONO_c67650 or mkr:MKOR_38700 or mav:MAV_3919.
- ATP + H+ + dGMP <=> ADP + dGDP in the cytosol. Dgmp Phosphotransferase (EC 2.7.4.12, 2.7.4.8), encoded by pvn:A7sIIA15_03470 or mit:OCO_32330.
- ATP + dGDP <=> ADP + dGTP in the cytosol. Dgdp Phosphotransferase (EC 2.7.4.6), encoded by mav:MAV_1727.
- H2O + dGTP => dGMP + PPi + 2 H+ in the cytosol. 2'-Deoxyguanosine 5'-triphosphate diphosphohydrolase (EC 3.6.1.-, 3.6.1.19), encoded by mshg:MSG_03631 or gct:GC56T3_0826 or mav:MAV_1162.
- H2O + dGMP => Phosphate + Deoxyguanosine in the cytosol. 2'-Deoxyguanosine 5'-monophosphate phosphohydrolase (EC 3.1.3.5), encoded by ibu:IB211_02952c or bana:BARAN1_0251.
- Phosphoenolpyruvate + H+ + dGDP <=> Pyruvate + dGTP in the cytosol. dATP:pyruvate O2-phosphotransferase (EC 2.7.1.40), encoded by mit:OCO_30120 or mlp:MLM_2537.
- GDP + Phosphoenolpyruvate + H+ <=> Pyruvate + GTP in the cytosol. GTP:pyruvate 2-O-phosphotransferase (EC 2.7.1.40), encoded by mit:OCO_30120 or mlp:MLM_2537.
- Phosphoenolpyruvate + H+ + dADP <=> Pyruvate + dATP in the cytosol. dATP:pyruvate 2-O-phosphotransferase (EC 2.7.1.40), encoded by mit:OCO_30120 or mlp:MLM_2537.
- ATP + dADP <=> dATP + ADP in the cytosol. Dadp Phosphotransferase (EC 2.7.4.6), encoded by mav:MAV_1727.
- ADP + trdrd <=> dADP + H2O + trdox in the cytosol. 2'-Deoxyadenosine 5'-diphosphate:oxidized-thioredoxin (EC 1.17.4.1), encoded by pzi:CWO85_01355 or mit:OCO_37380 or mkn:MKAN_19005 or mchi:AN480_04045 or mit:OCO_48500 or nno:NONO_c67650 or mkr:MKOR_38700 or mav:MAV_3919.
- ATP + H+ + dAMP <=> ADP + dADP in the cytosol. Atp:Damp Phosphotransferase (EC 2.7.4.11, 2.7.4.3), encoded by mmal:CKJ54_20565.
- 2',3'-Cyclic GMP + H2O <=> Gp + H+ in the cytosol. 2',3'-Cyclic GMP 3'-nucleotidohydrolase (EC 3.1.4.16), encoded by ibu:IB211_02952c.
- H2O + Gp => Phosphate + Guanosine in the cytosol. 3'-nucleotidase (GMP) (EC 3.1.3.6), encoded by ibu:IB211_02952c.
- 2',3'-Cyclic AMP + H2O <=> 3'-AMP + H+ in the cytosol. 2',3'-Cyclic AMP 3'-nucleotidohydrolase (EC 3.1.4.16), encoded by ibu:IB211_02952c.
- H2O + 3'-AMP => Phosphate + Adenosine in the cytosol. 3'-Adenosine monophosphate phosphohydrolase (EC 3.1.3.6), encoded by ibu:IB211_02952c.
- ATP + Adenosine => ADP + AMP + H+ in the cytosol. ADENOSINE-KINASE-RXN (EC 2.7.1.20, 2.7.1.74), encoded by myo:OEM_20490.
- H2O + AMP => Phosphate + Adenosine in the cytosol. 5'-Nucleotidase (EC 3.1.3.5), encoded by ibu:IB211_02952c or bana:BARAN1_0251.
- dAMP + H2O => Deoxyadenosine + Phosphate in the cytosol. 2'-Deoxyadenosine 5'-monophosphate phosphohydrolase (EC 3.1.3.5), encoded by ibu:IB211_02952c or bana:BARAN1_0251.
- ATP + AMP + H+ <=> 2 ADP in the cytosol. Adenylokinase (EC 2.7.4.3), encoded by mmal:CKJ54_20565.
- 5-Amino-4-imidazolecarboxyamide + PRPP => AICAR + PPi + H+ in the cytosol. 1-(5'-Phosphoribosyl)-5-Amino-4-Imidazolecarboxamide:Pyrophosphate Phosphoribosyltransferase (EC 2.4.2.7), encoded by mpa:MAP_1046 or syf:Synpcc7942_2454.
- Ureidoglycine + H2O => Ureidoglycolate + NH3 in the cytosol. Ureidoglycine Aminohydrolase (EC 3.5.3.-, 3.5.3.26), encoded by rpon:G3256_01580 or mchi:AN480_10060.
- 5'-Phosphoribosyl-4-carboxy-5-aminoimidazole => 5-phosphoribosyl-5-carboxyaminoimidazole + H+ in the cytosol. 5-carboxyamino-1-(5-phospho-D-ribosyl)imidazole carboxymutase (EC 5.4.99.18), encoded by mfj:MFLOJ_22250.
- ATP + IDP <=> ADP + ITP in the cytosol. ATP:IDP phosphotransferase (EC 2.7.4.6), encoded by mav:MAV_1727.
- ITP + H2O => PPi + 2 H+ + IMP in the cytosol. Inosine 5'-triphosphate pyrophosphohydrolase (EC 3.6.1.-, 3.6.1.19, 3.6.1.8), encoded by mshg:MSG_03631 or gct:GC56T3_0826 or mav:MAV_1162.
- =>. ATP:ADP phosphatransferase, encoded by mav:MAV_1727. Closed in the default model.
- ATP + GDP <=> ADP + GTP in the cytosol. Gdp Phosphotransferase (EC 2.7.4.6), encoded by mav:MAV_1727.
- dIDP + ATP <=> dITP + ADP in the cytosol. Atp:Didp Phosphotransferase (EC 2.7.4.6), encoded by mav:MAV_1727.
- dITP + H2O => dIMP + PPi + 2 H+ in the cytosol. 2'-Deoxyinosine-5'-triphosphate pyrophosphohydrolase (EC 3.6.1.-, 3.6.1.19), encoded by mshg:MSG_03631 or gct:GC56T3_0826 or mav:MAV_1162.
- Urea + H2O + 2 H+ => CO2 + 2 NH3 in the cytosol. Urea amidohydrolase (EC 3.5.1.5), no gene assigned.